AGORA2 Salmonella enterica subsp enterica serovar Enteritidis str CDC 2010K 1791: Urea cycle
Organism: Salmonella enterica subsp enterica serovar Enteritidis str CDC 2010K 1791
7 reactions and 10 genes.

1. N-acetylglutamate synthase, EC 2.3.1.1
   Acetyl-CoA + L-glutamate => N-acetyl-L-glutamate(2-) + CoA + H+  (cytosol)
   Genes: 886728.3.1314_1.peg

2. Acetylornithine deacetylase, reversible, EC 3.5.1.14, 3.5.1.16
   N(2)-acetyl-L-ornithine + H2O <=> Acetate + Ornithine  (cytosol)
   Genes: 886728.3.2837_10.peg or 886728.3.4200_14.peg or 886728.3.892_8.peg

3. ornithine carbamoyltransferase, EC 2.1.3.3
   Carbamoyl phosphate + Ornithine <=> L-citrulline + H+ + phosphate  (cytosol)
   Genes: 886728.3.3699_21.peg or 886728.3.3705_21.peg

4. Ornithine Decarboxylase, EC 4.1.1.17
   H+ + Ornithine => CO2 + Putrescine  (cytosol)
   Genes: SEEE1791_RS43865 or SEEE1791_RS30680

5. Spermidine Synthase, EC 2.5.1.16
   S-Adenosylmethioninamine + Putrescine => 5-Methylthioadenosine + H+ + Spermidine  (cytosol)
   Genes: SEEE1791_RS27580

6. N-acetyl-g-glutamyl-phosphate reductase, EC 1.2.1.38
   2-acetamido-5-oxopentanoate + NADP+ + phosphate <=> N-acetyl-L-gamma-glutamyl phosphate(3-) + H+ + NADPH  (cytosol)
   Genes: 886728.3.1713.peg

7. L-Glutamate 5-Semialdehyde Dehydratase (Spontaneous)
   L-Glutamate 5-semialdehyde => 1-Pyrroline-5-carboxylate + H2O + H+  (cytosol)